One subsystem of AGORA2 Acinetobacter baumannii Ab33333, a genome-scale metabolic model of Acinetobacter baumannii Ab33333, version 2.01: 4 reactions and 8 genes.

1. 2,5-dioxopentanoate:NADP+ 5-oxidoreductase, EC 1.2.1.3, 1.2.1.26
   2,5-Dioxopentanoate + Water + Nicotinamide adenine dinucleotide phosphate <-> 2-Oxoglutarate + 2 proton + Nicotinamide adenine dinucleotide phosphate - reduced  (cytosol)
   Genes: W9K_RS12315 or W9K_RS18555 or W9K_RS15185 or W9K_RS12570 or W9K_RS16250

2. arabinose-5-phosphate isomerase, EC 5.3.1.13
   D-ribulose 5-phosphate(2-) <-> D-Arabinose 5-phosphate  (cytosol)
   Genes: W9K_RS15695

3. L-ribulose-5-phosphate 3-epimerase, EC 5.1.3.22, 5.-.-.-
   L-Ribulose 5-phosphate <-> L-Xylulose 5-phosphate  (cytosol)
   Genes: 1168590.3.2965_38.peg

4. D-Xylonate hydro-lyase, EC 4.2.1.82
   D-Xylonate -> 2-Dehydro-3-deoxy-D-xylonate + Water  (cytosol)
   Genes: W9K_RS12575

Genes: W9K_RS12315, W9K_RS18555, W9K_RS15185, W9K_RS12570, W9K_RS16250, W9K_RS15695, 1168590.3.2965_38.peg, W9K_RS12575

Subsystem: Pentose and glucuronate interconversions